One subsystem of reduced_model_S33 (LewisLabUCSD/iCHO3K), a genome-scale metabolic model of an organism or community that the file does not name: 1426 reactions and 131 genes (part 8 of 9).

reaction | equation | compartment | EC | gene rule | PMID
Hydroxysteroid 17-Beta Dehydrogenase 2 (n-C22:0CoA) | proton + nicotinamide adenine dinucleotide phosphate - reduced + 3-oxodocosanoyl-coa(4-) <-> nicotinamide adenine dinucleotide phosphate + 3-hydroxydocosanoyl-coa (4-) | endoplasmic reticulum | - | Hsd17b12 | -
Hydroxy-Acyl-CoA Dehydrogenase (n-C22:0CoA) | 3-hydroxydocosanoyl-coa (4-) <-> h2o + (2e)-docosenoyl coenzyme a | endoplasmic reticulum | - | Hacd2 or Hacd1 | -
Trans-2,3-Enoyl-CoA Reductase (n-C22:0CoA) | proton + nicotinamide adenine dinucleotide phosphate - reduced + (2e)-docosenoyl coenzyme a <-> nicotinamide adenine dinucleotide phosphate + docosanoyl coenzyme a | endoplasmic reticulum | - | Tecr or Tecrl | -
fatty-acyl-CoA elongase (n-C24:0CoA) | proton + docosanoyl coenzyme a + malonyl-coa -> co2 + coenzyme a + 3-oxotetracosanoyl-coa | endoplasmic reticulum | - | Elovl1 or Elovl7 or Elovl3 | -
Hydroxysteroid 17-Beta Dehydrogenase 2 (n-C24:0CoA) | proton + nicotinamide adenine dinucleotide phosphate - reduced + 3-oxotetracosanoyl-coa <-> nicotinamide adenine dinucleotide phosphate + 3-hydroxytetracosanoyl-coa | endoplasmic reticulum | - | Hsd17b12 | -
Hydroxy-Acyl-CoA Dehydrogenase (n-C24:0CoA) | 3-hydroxytetracosanoyl-coa <-> h2o + (2e)-tetracosenoyl-coa | endoplasmic reticulum | - | Hacd2 or Hacd1 | -
Trans-2,3-Enoyl-CoA Reductase (n-C24:0CoA) | proton + nicotinamide adenine dinucleotide phosphate - reduced + (2e)-tetracosenoyl-coa <-> nicotinamide adenine dinucleotide phosphate + Lignoceroyl coenzyme A | endoplasmic reticulum | - | Tecr or Tecrl | -
fatty-acyl-CoA elongase (n-C26:0CoA) | proton + Lignoceroyl coenzyme A + malonyl-coa -> co2 + coenzyme a + 3 oxohexacosyl coa | endoplasmic reticulum | - | Elovl1 | -
Hydroxysteroid 17-Beta Dehydrogenase 2 (n-C26:0CoA) | proton + nicotinamide adenine dinucleotide phosphate - reduced + 3 oxohexacosyl coa <-> nicotinamide adenine dinucleotide phosphate + 3-hydroxyhexacosanoyl coa | endoplasmic reticulum | - | Hsd17b12 | -
Hydroxy-Acyl-CoA Dehydrogenase (n-C26:0CoA) | 3-hydroxyhexacosanoyl coa <-> h2o + trans-2,3-dehydrohexacosanoyl-coa | endoplasmic reticulum | - | Hacd2 or Hacd1 | -
Trans-2,3-Enoyl-CoA Reductase (n-C26:0CoA) | 5 proton + nicotinamide adenine dinucleotide phosphate - reduced + trans-2,3-dehydrohexacosanoyl-coa <-> nicotinamide adenine dinucleotide phosphate + hexacosanoyl coa n c260coa c47h82n7o17p3s | endoplasmic reticulum | - | Tecr or Tecrl | -
Long-Chain-Fatty-Acid Coenzyme A Ligase | coenzyme a + Hexacosanoic acid + atp c10h12n5o13p3 <-> amp c10h12n5o7p + hexacosanoyl coa n c260coa c47h82n7o17p3s + diphosphate | endoplasmic reticulum | - | Acsl4 or Acsbg1 or Acsl3 or Acsbg2 or Slc27a2 or Acsl1 or Acsl6 or Acsl5 | -
Long-Chain-Fatty-Acid Coenzyme A Ligase | coenzyme a + lignocerate + atp c10h12n5o13p3 <-> amp c10h12n5o7p + Lignoceroyl coenzyme A + diphosphate | endoplasmic reticulum | - | Acsl4 or Acsbg1 or Acsl3 or Acsbg2 or Slc27a2 or Acsl1 or Acsl6 or Acsl5 | -
Long-Chain-Fatty-Acid Coenzyme A Ligase | coenzyme a + docosanoic acid + atp c10h12n5o13p3 <-> amp c10h12n5o7p + docosanoyl coenzyme a + diphosphate | endoplasmic reticulum | - | Acsl4 or Acsbg1 or Acsl3 or Acsbg2 or Slc27a2 or Acsl1 or Acsl6 or Acsl5 | -
Long-Chain-Fatty-Acid Coenzyme A Ligase | coenzyme a + arachidic acid + atp c10h12n5o13p3 <-> amp c10h12n5o7p + arachidyl coenzyme a + diphosphate | endoplasmic reticulum | - | Acsl4 or Acsbg1 or Acsl3 or Acsbg2 or Slc27a2 or Acsl1 or Acsl6 or Acsl5 | -
Trans-2,3-Enoyl-CoA Reductase (n-C18:0CoA) | proton + nicotinamide adenine dinucleotide phosphate - reduced + trans-octadec-2-enoyl-coa <-> nicotinamide adenine dinucleotide phosphate + stearoyl-coa (n-c18:0coa) | endoplasmic reticulum | - | Tecr or Tecrl | -
Long-Chain-Fatty-Acid Coenzyme A Ligase | coenzyme a + elaidic acid + atp c10h12n5o13p3 <-> amp c10h12n5o7p + 9e-octadecenoic acid + diphosphate | endoplasmic reticulum | - | Acsl4 or Acsbg1 or Acsl3 or Acsbg2 or Slc27a2 or Acsl1 or Acsl6 or Acsl5 | -
Long-Chain-Fatty-Acid Coenzyme A Ligase | coenzyme a + 13z-octadecenoic acid + atp c10h12n5o13p3 <-> amp c10h12n5o7p + 13z-octadecenoyl coenzyme a + diphosphate | endoplasmic reticulum | - | Acsl4 or Acsbg1 or Acsl3 or Acsbg2 or Slc27a2 or Acsl1 or Acsl6 or Acsl5 | -
Long-Chain-Fatty-Acid Coenzyme A Ligase | coenzyme a + vaccenic acid + atp c10h12n5o13p3 <-> amp c10h12n5o7p + cis-vaccenoyl CoA + diphosphate | endoplasmic reticulum | - | Acsl4 or Acsbg1 or Acsl3 or Acsbg2 or Slc27a2 or Acsl1 or Acsl6 or Acsl5 | -
Trans-2,3-Enoyl-CoA Reductase (n-C18:1CoA) | proton + nicotinamide adenine dinucleotide phosphate - reduced + (2E,9Z)-octadecadienoyl-CoA(4-) <-> nicotinamide adenine dinucleotide phosphate + cis-vaccenoyl CoA | endoplasmic reticulum | - | Tecr or Tecrl | -
Long-Chain-Fatty-Acid Coenzyme A Ligase | coenzyme a + linoelaidic acid (all trans c18:2) + atp c10h12n5o13p3 <-> amp c10h12n5o7p + 6Z,9Z-octadecadienoyl-CoA + diphosphate | endoplasmic reticulum | - | Acsl4 or Acsbg1 or Acsl3 or Acsbg2 or Slc27a2 or Acsl1 or Acsl6 or Acsl5 | -
Long-Chain-Fatty-Acid Coenzyme A Ligase | coenzyme a + nonadecanoic acid + atp c10h12n5o13p3 <-> amp c10h12n5o7p + nonadecanoyl coenzyme a + diphosphate | endoplasmic reticulum | - | Acsl4 or Acsbg1 or Acsl3 or Acsbg2 or Slc27a2 or Acsl1 or Acsl6 or Acsl5 | -
Long-Chain-Fatty-Acid Coenzyme A Ligase | coenzyme a + 11-cis-eicosenoate + atp c10h12n5o13p3 <-> amp c10h12n5o7p + 11-cis-eicosenoyl-coa + diphosphate | endoplasmic reticulum | - | Acsl4 or Acsbg1 or Acsl3 or Acsbg2 or Slc27a2 or Acsl1 or Acsl6 or Acsl5 | -
RE3225 | proton + 11-cis-eicosenoyl-coa + malonyl-coa -> co2 + coenzyme a + 3-oxo-13cis-docosenoyl-coa | endoplasmic reticulum | - | Elovl1 or Elovl2 or Elovl3 or Elovl4 or Elovl5 or LOC100763438 or Elovl7 | -
RE3230 | proton + nicotinamide adenine dinucleotide phosphate - reduced + 3-oxo-13cis-docosenoyl-coa <-> nicotinamide adenine dinucleotide phosphate + 3(s)-hydroxy-13cis-docosenoyl-coa | endoplasmic reticulum | - | - | -
Hydroxy-Acyl-CoA Dehydrogenase (n-C22:1CoA) | 3(s)-hydroxy-13cis-docosenoyl-coa <-> h2o + trans,cis-2,13-docosadienoyl-coa | endoplasmic reticulum | - | Ehhadh | -
RE3232 | proton + nicotinamide adenine dinucleotide phosphate - reduced + trans,cis-2,13-docosadienoyl-coa <-> nicotinamide adenine dinucleotide phosphate + Docosenoyl-CoA | endoplasmic reticulum | - | Tecr | -
fatty-acyl-CoA elongase (n-C24:1CoA) | proton + Docosenoyl-CoA + malonyl-coa -> co2 + coenzyme a + 3-oxo-docosa-7,10,13,16-all-cis-tetraenoyl-coa | endoplasmic reticulum | - | Elovl1 | -
Hydroxysteroid 17-Beta Dehydrogenase 2 (n-C24:1CoA) | proton + nicotinamide adenine dinucleotide phosphate - reduced + 3-oxo-docosa-7,10,13,16-all-cis-tetraenoyl-coa <-> nicotinamide adenine dinucleotide phosphate + (3R,15Z)-3-hydroxytetracosenoyl-CoA(4-) | endoplasmic reticulum | - | Hsd17b12 | -
Hydroxy-Acyl-CoA Dehydrogenase (n-C24:1CoA) | (3R,15Z)-3-hydroxytetracosenoyl-CoA(4-) <-> h2o + trans,cis-2,15-tetracosadienoyl-coa | endoplasmic reticulum | - | Hacd3 or Hacd2 or Hacd1 or Hacd4 | -
RE3236 | proton + nicotinamide adenine dinucleotide phosphate - reduced + trans,cis-2,15-tetracosadienoyl-coa <-> nicotinamide adenine dinucleotide phosphate + nervonyl coenzyme a | endoplasmic reticulum | - | Tecr | -
Long-Chain-Fatty-Acid Coenzyme A Ligase | coenzyme a + nervonic acid + atp c10h12n5o13p3 <-> amp c10h12n5o7p + nervonyl coenzyme a + diphosphate | endoplasmic reticulum | - | Acsl4 or Acsbg1 or Acsl3 or Acsbg2 or Slc27a2 or Acsl1 or Acsl6 or Acsl5 | -
Long-Chain-Fatty-Acid Coenzyme A Ligase | coenzyme a + 13-docosenoate + atp c10h12n5o13p3 <-> amp c10h12n5o7p + Docosenoyl-CoA + diphosphate | endoplasmic reticulum | - | Acsl4 or Acsbg1 or Acsl3 or Acsbg2 or Slc27a2 or Acsl1 or Acsl6 or Acsl5 | -
RE3226 | proton + Docosenoyl-CoA + malonyl-coa -> co2 + coenzyme a + 3-oxo-cis-15-tetracosaenoyl-coa | endoplasmic reticulum | - | Elovl1 or Elovl2 or Elovl3 or Elovl4 or Elovl5 or LOC100763438 or Elovl7 | -
RE3234 | proton + nicotinamide adenine dinucleotide phosphate - reduced + 3-oxo-cis-15-tetracosaenoyl-coa <-> nicotinamide adenine dinucleotide phosphate + 3(s)-hydroxy-cis-15-tetracosaenoyl-coa | endoplasmic reticulum | - | - | -
Hydroxy-Acyl-CoA Dehydrogenase (n-C22:4CoA) | 3(s)-hydroxy-cis-15-tetracosaenoyl-coa <-> h2o + 2e,7z,10z,13z,16z-docosapentaenoyl-coa | endoplasmic reticulum | - | Hacd3 or Hacd2 or Hacd1 or Hacd4 | -
RE3153R | 3(s)-hydroxy-docosa-7,10,13,16-all-cis-tetraenoyl-coa <-> h2o + 2e,7z,10z,13z,16z-docosapentaenoyl-coa | endoplasmic reticulum | - | Ehhadh | -
Trans-2,3-Enoyl-CoA Reductase (n-C22:4CoA) | proton + nicotinamide adenine dinucleotide phosphate - reduced + 2e,7z,10z,13z,16z-docosapentaenoyl-coa <-> nicotinamide adenine dinucleotide phosphate + adrenyl coenzyme a | endoplasmic reticulum | - | Tecr or Tecrl | -
fatty-acyl-CoA elongase (n-C24:4CoA) | proton + adrenyl coenzyme a + malonyl-coa -> co2 + coenzyme a + 3-oxo-tetracosa-9,12,15,18-all-cis-tetraenoyl-coa | endoplasmic reticulum | - | Elovl1 or Elovl7 or Elovl5 or Elovl4 or Elovl3 or Elovl2 or LOC100763438 | -
Hydroxysteroid 17-Beta Dehydrogenase 2 (n-C24:4CoA) | proton + nicotinamide adenine dinucleotide phosphate - reduced + 3-oxo-tetracosa-9,12,15,18-all-cis-tetraenoyl-coa <-> nicotinamide adenine dinucleotide phosphate + 3(s)-hydroxy-tetracosa-12,15,18,21-all-cis-tetraenoyl-coa | endoplasmic reticulum | - | - | -
Hydroxy-Acyl-CoA Dehydrogenase (n-C24:4CoA) | 3(s)-hydroxy-tetracosa-12,15,18,21-all-cis-tetraenoyl-coa <-> h2o + 2-trans-9,12,15,18-all-cis-tetracosapentaenoyl-coa | endoplasmic reticulum | - | Ehhadh | -
Trans-2,3-Enoyl-CoA Reductase (n-C24:4CoA) | proton + nicotinamide adenine dinucleotide phosphate - reduced + 2-trans-9,12,15,18-all-cis-tetracosapentaenoyl-coa <-> nicotinamide adenine dinucleotide phosphate + tetracosatetraenoyl coenzyme a | endoplasmic reticulum | - | Tecr or Tecrl | -
fatty acyl-CoA desaturase (n-C24:4CoA -> n-C24:5CoA) | o2 + 2 proton + tetracosatetraenoyl coenzyme a + 2 ferrocytochrome b5 -> 2 h2o + tetracosapentaenoyl coenzyme a, n-6 + 2 ferricytochrome b5 | endoplasmic reticulum | - | Fads2 or Fads3 | -
Long-Chain-Fatty-Acid- Coenzyme A Ligase | coenzyme a + 6z,9z,12z,15z,18z-tetracosapentaenoic acid + atp c10h12n5o13p3 <-> amp c10h12n5o7p + tetracosapentaenoyl coenzyme a, n-6 + diphosphate | endoplasmic reticulum | - | Slc27a2 or Acsl4 or Acsl3 or Acsl1 or Acsl5 or Acsl6 | -
Long-Chain-Fatty-Acid Coenzyme A Ligase | coenzyme a + 9z,12z,15z,18z-tetracosatetraenoic acid + atp c10h12n5o13p3 <-> amp c10h12n5o7p + tetracosatetraenoyl coenzyme a + diphosphate | endoplasmic reticulum | - | Acsl4 or Acsbg1 or Acsl3 or Acsbg2 or Slc27a2 or Acsl1 or Acsl6 or Acsl5 | -
RE3175R | proton + nicotinamide adenine dinucleotide phosphate - reduced + 3-oxo-tetracosa-12,15,18,21-all-cis-tetraenoyl-coa <-> nicotinamide adenine dinucleotide phosphate + 3(s)-hydroxy-tetracosa-12,15,18,21-all-cis-tetraenoyl-coa | endoplasmic reticulum | - | Tecr | -
RE3176 | 3(s)-hydroxy-tetracosa-12,15,18,21-all-cis-tetraenoyl-coa <-> h2o + trans,cis,cis,cis,cis-2,12,15,18,21-tetracosapentaenoyl-coa | endoplasmic reticulum | - | Ehhadh | -
RE3173 | proton + nicotinamide adenine dinucleotide phosphate - reduced + trans,cis,cis,cis,cis-2,12,15,18,21-tetracosapentaenoyl-coa <-> nicotinamide adenine dinucleotide phosphate + all-cis-12,15,18,21-tetracosatetraenoyl-coa | endoplasmic reticulum | - | Tecr | -
Long-Chain-Fatty-Acid Coenzyme A Ligase | coenzyme a + adrenic acid + atp c10h12n5o13p3 <-> amp c10h12n5o7p + adrenyl coenzyme a + diphosphate | endoplasmic reticulum | - | Acsl4 or Acsbg1 or Acsl3 or Acsbg2 or Slc27a2 or Acsl1 or Acsl6 or Acsl5 | -
Long-Chain-Fatty-Acid Coenzyme A Ligase | coenzyme a + 13z-eicosenoic acid + atp c10h12n5o13p3 <-> amp c10h12n5o7p + 13z-eicosenoyl coenzyme a + diphosphate | endoplasmic reticulum | - | Acsl4 or Acsbg1 or Acsl3 or Acsbg2 or Slc27a2 or Acsl1 or Acsl6 or Acsl5 | -
Long-Chain-Fatty-Acid Coenzyme A Ligase | coenzyme a + 9z-eicosenoic acid + atp c10h12n5o13p3 <-> amp c10h12n5o7p + 9z-eicosenoyl coenzyme a + diphosphate | endoplasmic reticulum | - | Acsl4 or Acsbg1 or Acsl3 or Acsbg2 or Slc27a2 or Acsl1 or Acsl6 or Acsl5 | -
Long-Chain-Fatty-Acid Coenzyme A Ligase | coenzyme a + 8z,11z-eicosadienoic acid + atp c10h12n5o13p3 <-> amp c10h12n5o7p + 8z,11z-eicosadienoyl coenzyme a + diphosphate | endoplasmic reticulum | - | Acsl4 or Acsbg1 or Acsl3 or Acsbg2 or Slc27a2 or Acsl1 or Acsl6 or Acsl5 | -
Long-Chain-Fatty-Acid Coenzyme A Ligase | coenzyme a + 5z,8z,11z-eicosatrienoic acid + atp c10h12n5o13p3 <-> proton + amp c10h12n5o7p + 5z,8z,11z-eicosatrienoyl coenzyme a + diphosphate | endoplasmic reticulum | - | Acsl4 or Acsbg1 or Acsl3 or Acsbg2 or Slc27a2 or Acsl1 or Acsl6 or Acsl5 | -
Long-Chain-Fatty-Acid Coenzyme A Ligase | coenzyme a + heneicosanoic acid + atp c10h12n5o13p3 <-> amp c10h12n5o7p + heneicosanoyl coenzyme a + diphosphate | endoplasmic reticulum | - | Acsl4 or Acsbg1 or Acsl3 or Acsbg2 or Slc27a2 or Acsl1 or Acsl6 or Acsl5 | -
Long-Chain-Fatty-Acid Coenzyme A Ligase | coenzyme a + 11z-docosenoic acid + atp c10h12n5o13p3 <-> amp c10h12n5o7p + 11z-docosenoyl coenzyme a + diphosphate | endoplasmic reticulum | - | Acsl4 or Acsbg1 or Acsl3 or Acsbg2 or Slc27a2 or Acsl1 or Acsl6 or Acsl5 | -
Long-Chain-Fatty-Acid Coenzyme A Ligase | coenzyme a + tricosanoic acid + atp c10h12n5o13p3 <-> amp c10h12n5o7p + tricosanoyl coenzyme a + diphosphate | endoplasmic reticulum | - | Acsl4 or Acsbg1 or Acsl3 or Acsbg2 or Slc27a2 or Acsl1 or Acsl6 or Acsl5 | -
Long-Chain-Fatty-Acid Coenzyme A Ligase | coenzyme a + 17z-hexacosenoic acid + atp c10h12n5o13p3 <-> amp c10h12n5o7p + 17z-hexacosenoyl coenzyme a + diphosphate | endoplasmic reticulum | - | Acsl4 or Acsbg1 or Acsl3 or Acsbg2 or Slc27a2 or Acsl1 or Acsl6 or Acsl5 | -
Long-Chain-Fatty-Acid Coenzyme A Ligase | coenzyme a + stearidonic acid c18:4, n-3 + atp c10h12n5o13p3 <-> amp c10h12n5o7p + stearidonyl coenzyme a + diphosphate | endoplasmic reticulum | - | Acsl4 or Acsbg1 or Acsl3 or Acsbg2 or Slc27a2 or Acsl1 or Acsl6 or Acsl5 | -
fatty-acyl-CoA elongase (n-C20:4CoA) | proton + stearidonyl coenzyme a + malonyl-coa -> co2 + coenzyme a + 3-oxo-eicosa-8,11,14,17-all-cis-tetraenoyl-coa | endoplasmic reticulum | - | Elovl5 | -
Hydroxysteroid 17-Beta Dehydrogenase 2 (n-C20:4CoA) | proton + nicotinamide adenine dinucleotide phosphate - reduced + 3-oxo-eicosa-8,11,14,17-all-cis-tetraenoyl-coa <-> nicotinamide adenine dinucleotide phosphate + 3(s)-hydroxy-all-cis-8,11,14,17-eicosatetraenoyl-coa | endoplasmic reticulum | - | Hsd17b12 | -
Hydroxy-Acyl-CoA Dehydrogenase (n-C20:4CoA) | 3(s)-hydroxy-all-cis-8,11,14,17-eicosatetraenoyl-coa <-> h2o + eicosa-2e,8z,11z,14z,17z-pentaenoyl-coa | endoplasmic reticulum | - | Hacd3 or Hacd2 or Hacd1 or Hacd4 | -
RE3106R | proton + nicotinamide adenine dinucleotide phosphate - reduced + eicosa-2e,8z,11z,14z,17z-pentaenoyl-coa <-> nicotinamide adenine dinucleotide phosphate + eicosatetranoyl coenzyme a | endoplasmic reticulum | - | Tecr | -
fatty acyl-CoA desaturase (n-C20:4CoA -> n-C20:5CoA) | o2 + 2 proton + eicosatetranoyl coenzyme a + 2 ferrocytochrome b5 -> 2 h2o + timnodonyl coenzyme a + 2 ferricytochrome b5 | endoplasmic reticulum | - | LOC100773095 | -
fatty-acyl-CoA elongase (n-C22:5CoA) | proton + timnodonyl coenzyme a + malonyl-coa -> co2 + coenzyme a + 3-oxo-docosa-7,10,13,16,19-all-cis-pentaenoyl-coa | endoplasmic reticulum | - | Elovl5 or Elovl2 | -
Hydroxysteroid 17-Beta Dehydrogenase 2 (n-C22:5CoA) | proton + nicotinamide adenine dinucleotide phosphate - reduced + 3-oxo-docosa-7,10,13,16,19-all-cis-pentaenoyl-coa <-> nicotinamide adenine dinucleotide phosphate + 3(s)-hydroxy-docosa-7,10,13,16,19-all-cis-pentaenoyl-coa | endoplasmic reticulum | - | Hsd17b12 | -
Hydroxy-Acyl-CoA Dehydrogenase (n-C22:5CoA) | 3(s)-hydroxy-docosa-7,10,13,16,19-all-cis-pentaenoyl-coa <-> h2o + 2-trans-7,10,13,16,19-all-cis-docosahexaenoyl-coa | endoplasmic reticulum | - | Hacd3 or Hacd2 or Hacd1 or Hacd4 | -
RE3119R | proton + nicotinamide adenine dinucleotide phosphate - reduced + 2-trans-7,10,13,16,19-all-cis-docosahexaenoyl-coa <-> nicotinamide adenine dinucleotide phosphate + clupanodonyl coa | endoplasmic reticulum | - | Tecr | -
fatty-acyl-CoA elongase (n-C24:5CoA) | proton + clupanodonyl coa + malonyl-coa -> co2 + coenzyme a + 3-oxo-(9z,12z,15z,18z,21z)-tetracosapentaenoyl-coa | endoplasmic reticulum | - | Elovl2 | -
Hydroxysteroid 17-Beta Dehydrogenase 2 (n-C24:5CoA) | proton + nicotinamide adenine dinucleotide phosphate - reduced + 3-oxo-(9z,12z,15z,18z,21z)-tetracosapentaenoyl-coa <-> nicotinamide adenine dinucleotide phosphate + 3r-hydroxy-(9z,12z,15z,18z,21z)-tetracosapentaenoyl-coa | endoplasmic reticulum | - | Hsd17b12 | -
Hydroxy-Acyl-CoA Dehydrogenase (n-C24:5CoA) | 3r-hydroxy-(9z,12z,15z,18z,21z)-tetracosapentaenoyl-coa <-> h2o + (2e,9z,12z,15z,18z,21z)-tetracosahexaenoyl-coa | endoplasmic reticulum | - | Hacd3 or Hacd2 or Hacd1 or Hacd4 | -
Trans-2,3-Enoyl-CoA Reductase (n-C24:5CoA) | proton + nicotinamide adenine dinucleotide phosphate - reduced + (2e,9z,12z,15z,18z,21z)-tetracosahexaenoyl-coa <-> nicotinamide adenine dinucleotide phosphate + tetracosapentaenoyl coenzyme a, n-3 | endoplasmic reticulum | - | Tecr or Tecrl | -
fatty acyl-CoA desaturase (n-C24:5CoA -> n-C24:6CoA) | o2 + 2 proton + tetracosapentaenoyl coenzyme a, n-3 + 2 ferrocytochrome b5 -> 2 h2o + tetracosahexaenoyl coenzyme a + 2 ferricytochrome b5 | endoplasmic reticulum | - | Fads2 or Fads3 | -
Long-Chain-Fatty-Acid- Coenzyme A Ligase | coenzyme a + 6z,9z,12z,15z,18z,21z-tetracosahexaenoic acid + atp c10h12n5o13p3 <-> amp c10h12n5o7p + tetracosahexaenoyl coenzyme a + diphosphate | endoplasmic reticulum | - | Slc27a2 or Acsl4 or Acsl3 or Acsl1 or Acsl5 or Acsl6 | -
Long-Chain-Fatty-Acid Coenzyme A Ligase | coenzyme a + 9z,12z,15z,18z,21z-tetracosapentaenoic acid + atp c10h12n5o13p3 <-> amp c10h12n5o7p + tetracosapentaenoyl coenzyme a, n-3 + diphosphate | endoplasmic reticulum | - | Acsl4 or Acsbg1 or Acsl3 or Acsbg2 or Slc27a2 or Acsl1 or Acsl6 or Acsl5 | -
Long-Chain-Fatty-Acid Coenzyme A Ligase | coenzyme a + docosapentaenoic acid + atp c10h12n5o13p3 <-> amp c10h12n5o7p + clupanodonyl coa + diphosphate | endoplasmic reticulum | - | Acsl4 or Acsbg1 or Acsl3 or Acsbg2 or Slc27a2 or Acsl1 or Acsl6 or Acsl5 | -
Long-Chain-Fatty-Acid- Coenzyme A Ligase | coenzyme a + 5,8,11,14,17-eicosapentenoic acid + atp c10h12n5o13p3 <-> amp c10h12n5o7p + timnodonyl coenzyme a + diphosphate | endoplasmic reticulum | - | Acsl3 | -
Long-Chain-Fatty-Acid Coenzyme A Ligase | coenzyme a + omega-3-arachidonic acid + atp c10h12n5o13p3 <-> amp c10h12n5o7p + eicosatetranoyl coenzyme a + diphosphate | endoplasmic reticulum | - | Acsl4 or Acsbg1 or Acsl3 or Acsbg2 or Slc27a2 or Acsl1 or Acsl6 or Acsl5 | -
RE3170R | proton + eicosatetranoyl coenzyme a + malonyl-coa -> co2 + coenzyme a + 3-oxo-docosa-10,13,16,19-all-cis-tetraenoyl coenzyme a | endoplasmic reticulum | - | Elovl1 or Elovl2 or Elovl3 or Elovl4 or Elovl5 or LOC100763438 or Elovl7 | -
RE3171R | proton + nicotinamide adenine dinucleotide phosphate - reduced + 3-oxo-docosa-10,13,16,19-all-cis-tetraenoyl coenzyme a <-> nicotinamide adenine dinucleotide phosphate + 3(s)-hydroxy-docosa-10,13,16,19-all-cis-tetraenoyl coenzyme a | endoplasmic reticulum | - | Tecr | -
RE3172R | 3(s)-hydroxy-docosa-10,13,16,19-all-cis-tetraenoyl coenzyme a <-> h2o + trans,cis,cis,cis,cis-2,10,13,16,19-docosapentaenoyl coenzyme a | endoplasmic reticulum | - | Ehhadh | -
RE3169R | proton + nicotinamide adenine dinucleotide phosphate - reduced + trans,cis,cis,cis,cis-2,10,13,16,19-docosapentaenoyl coenzyme a <-> nicotinamide adenine dinucleotide phosphate + 10z,13z,16z,19z-docosatetraenoyl coenzyme a | endoplasmic reticulum | - | Tecr | -
RE3174R | proton + 10z,13z,16z,19z-docosatetraenoyl coenzyme a + malonyl-coa -> co2 + coenzyme a + 3-oxo-tetracosa-12,15,18,21-all-cis-tetraenoyl-coa | endoplasmic reticulum | - | Elovl1 or Elovl2 or Elovl3 or Elovl4 or Elovl5 or LOC100763438 or Elovl7 | -
Long-Chain-Fatty-Acid Coenzyme A Ligase | coenzyme a + cervonic acid, c22:6 n-3 + atp c10h12n5o13p3 <-> amp c10h12n5o7p + cervonyl coenzyme a + diphosphate | endoplasmic reticulum | - | Acsl4 or Acsbg1 or Acsl3 or Acsbg2 or Slc27a2 or Acsl1 or Acsl6 or Acsl5 | -
Long-Chain-Fatty-Acid Coenzyme A Ligase | coenzyme a + 11z,14z,17z-eicosatrienoic acid + atp c10h12n5o13p3 <-> amp c10h12n5o7p + 11z,14z,17z-eicosatrienoyl coenzyme a + diphosphate | endoplasmic reticulum | - | Acsl4 or Acsbg1 or Acsl3 or Acsbg2 or Slc27a2 or Acsl1 or Acsl6 or Acsl5 | -
Long-Chain-Fatty-Acid Coenzyme A Ligase | coenzyme a + 13z,16z,19z-docosatrienoic acid + atp c10h12n5o13p3 <-> amp c10h12n5o7p + 13z,16z,19z-docosatrienoyl coenzyme a + diphosphate | endoplasmic reticulum | - | Acsl4 or Acsbg1 or Acsl3 or Acsbg2 or Slc27a2 or Acsl1 or Acsl6 or Acsl5 | -
Long-Chain-Fatty-Acid Coenzyme A Ligase | coenzyme a + dihomo-gamma-linolenic acid (n-6) + atp c10h12n5o13p3 <-> amp c10h12n5o7p + dihomo-gamma-linolenyl coenzyme a + diphosphate | endoplasmic reticulum | - | Acsl4 or Acsbg1 or Acsl3 or Acsbg2 or Slc27a2 or Acsl1 or Acsl6 or Acsl5 | -
RE3104 | proton + nicotinamide adenine dinucleotide phosphate - reduced + (2E,8Z,11Z,14Z)-icosatetraenoyl-CoA(4-) <-> nicotinamide adenine dinucleotide phosphate + dihomo-gamma-linolenyl coenzyme a | endoplasmic reticulum | - | Tecr | -
RE3165R | proton + dihomo-gamma-linolenyl coenzyme a + malonyl-coa -> co2 + coenzyme a + 3-oxo-docosa-cis,cis,cis-10,13,16-trienoyl coenzyme a | endoplasmic reticulum | - | Elovl1 or Elovl2 or Elovl3 or Elovl4 or Elovl5 or LOC100763438 or Elovl7 | -
RE3166R | proton + nicotinamide adenine dinucleotide phosphate - reduced + 3-oxo-docosa-cis,cis,cis-10,13,16-trienoyl coenzyme a <-> nicotinamide adenine dinucleotide phosphate + 3(s)-hydroxy-10,13,16-all-cis-docosatrienoyl coenzyme a | endoplasmic reticulum | - | Tecr | -
RE3167R | 3(s)-hydroxy-10,13,16-all-cis-docosatrienoyl coenzyme a <-> h2o + trans,cis,cis,cis-2,10,13,16-docosatetraenoyl coenzyme a | endoplasmic reticulum | - | Ehhadh | -
RE3168R | proton + nicotinamide adenine dinucleotide phosphate - reduced + trans,cis,cis,cis-2,10,13,16-docosatetraenoyl coenzyme a <-> nicotinamide adenine dinucleotide phosphate + 10z,13z,16z-docosatrienoyl coenzyme a | endoplasmic reticulum | - | Tecr | -
Long-Chain-Fatty-Acid Coenzyme A Ligase | coenzyme a + (4z,7z,10z,13z,16z)-docosa-4,7,10,13,16-pentaenoic acid + atp c10h12n5o13p3 <-> amp c10h12n5o7p + docosa-4,7,10,13,16-pentaenoyl coenzyme a + diphosphate | endoplasmic reticulum | - | Acsl4 or Acsbg1 or Acsl3 or Acsbg2 or Slc27a2 or Acsl1 or Acsl6 or Acsl5 | -
Long-Chain-Fatty-Acid Coenzyme A Ligase | coenzyme a + 11z,14z-eicosadienoic acid + atp c10h12n5o13p3 <-> amp c10h12n5o7p + (11z,14z)-icosadienoyl coenzyme a + diphosphate | endoplasmic reticulum | - | Acsl4 or Acsbg1 or Acsl3 or Acsbg2 or Slc27a2 or Acsl1 or Acsl6 or Acsl5 | -
RE3164R | proton + nicotinamide adenine dinucleotide phosphate - reduced + trans,cis,cis-2,11,14-eicosatrienoyl coenzyme a <-> nicotinamide adenine dinucleotide phosphate + (11z,14z)-icosadienoyl coenzyme a | endoplasmic reticulum | - | Tecr | -
Long-Chain-Fatty-Acid Coenzyme A Ligase | coenzyme a + 13z,16z-docosadienoic acid + atp c10h12n5o13p3 <-> amp c10h12n5o7p + 13z,16z-docosadienoyl coenzyme a + diphosphate | endoplasmic reticulum | - | Acsl4 or Acsbg1 or Acsl3 or Acsbg2 or Slc27a2 or Acsl1 or Acsl6 or Acsl5 | -
Acyl Coenzyme A Oxidase | o2 + hexacosanoyl coa n c260coa c47h82n7o17p3s -> hydrogen peroxide + (2e)-hexacosenoyl coenzyme a | peroxisome | - | Acox3 or Acox1 | -
Enoyl Coenzyme A Hydratase | h2o + (2e)-hexacosenoyl coenzyme a -> 3-hydroxyhexacosanoyl coenzyme a | peroxisome | - | Ehhadh | -
3-Hydroxyacyl Coenzyme A Dehydrogenase | nicotinamide adenine dinucleotide + 3-hydroxyhexacosanoyl coenzyme a -> proton + nicotinamide adenine dinucleotide - reduced + 3 oxohexacosyl coa c47h80n7o18p3s | peroxisome | - | Ehhadh or Hsd17b4 | -
acetyl-CoA acyltransferase (tetracosanoyl-CoA), peroxisomal | coenzyme a + 3 oxohexacosyl coa c47h80n7o18p3s -> acetyl-coa + Lignoceroyl coenzyme A | peroxisome | - | LOC100754813 or LOC100753943 | -
Medium-Chain Acyl Coenzyme A Dehydrogenase | flavin adenine dinucleotide oxidized + docosanoyl coenzyme a -> flavin adenine dinucleotide reduced + (2e)-docosenoyl coenzyme a | mitochondrion | - | Acadvl or Acadl or Acadm or Acad9 | -
Enoyl Coenzyme A Hydratase | h2o + (2e)-docosenoyl coenzyme a -> 3-hydroxydocosanoyl coenzyme a | mitochondrion | - | Hadha or Echs1 | -
3-Hydroxyacyl Coenzyme A Dehydrogenase | nicotinamide adenine dinucleotide + 3-hydroxydocosanoyl coenzyme a -> proton + nicotinamide adenine dinucleotide - reduced + 3-oxodocosanoyl coenzyme a | mitochondrion | - | Hsd17b10 or Hadha or Hadh | -
Acetyl Coenzyme A C-Acyltransferase | coenzyme a + 3-oxodocosanoyl coenzyme a -> acetyl-coa + arachidyl coenzyme a | mitochondrion | - | Hadha or Hadhb or Acaa2 | -
Medium-Chain Acyl Coenzyme A Dehydrogenase | flavin adenine dinucleotide oxidized + heneicosanoyl coenzyme a -> flavin adenine dinucleotide reduced + (2e)-heneicosenoyl coenzyme a | mitochondrion | - | Acadvl or Acadl or Acadm or Acad9 | -
Enoyl Coenzyme A Hydratase | h2o + (2e)-heneicosenoyl coenzyme a -> 3-hydroxyheneicosanoyl coenzyme a | mitochondrion | - | Hadha or Echs1 | -
3-Hydroxyacyl Coenzyme A Dehydrogenase | nicotinamide adenine dinucleotide + 3-hydroxyheneicosanoyl coenzyme a -> proton + nicotinamide adenine dinucleotide - reduced + 3-oxoheneicosanoyl coenzyme a | mitochondrion | - | Hsd17b10 or Hadha or Hadh | -
Acetyl Coenzyme A C-Acyltransferase | coenzyme a + 3-oxoheneicosanoyl coenzyme a -> acetyl-coa + nonadecanoyl coenzyme a | mitochondrion | - | Hadha or Hadhb or Acaa2 | -
Medium-Chain Acyl Coenzyme A Dehydrogenase | flavin adenine dinucleotide oxidized + nonadecanoyl coenzyme a -> flavin adenine dinucleotide reduced + (2e)-nonadecenoyl coenzyme a | mitochondrion | - | Acadvl or Acadl or Acadm or Acad9 | -
Enoyl Coenzyme A Hydratase | h2o + (2e)-nonadecenoyl coenzyme a -> 3-hydroxynonadecanoyl coenzyme a | mitochondrion | - | Hadha or Echs1 | -
3-Hydroxyacyl Coenzyme A Dehydrogenase | nicotinamide adenine dinucleotide + 3-hydroxynonadecanoyl coenzyme a -> proton + nicotinamide adenine dinucleotide - reduced + 3-oxononadecanoyl coenzyme a | mitochondrion | - | Hsd17b10 or Hadha or Hadh | -
Acetyl Coenzyme A C-Acyltransferase | coenzyme a + 3-oxononadecanoyl coenzyme a -> acetyl-coa + heptadecanoyl coa | mitochondrion | - | Hadha or Hadhb or Acaa2 | -
Medium-Chain Acyl Coenzyme A Dehydrogenase | flavin adenine dinucleotide oxidized + Docosenoyl-CoA -> flavin adenine dinucleotide reduced + trans,cis-2,13-docosadienoyl coenzyme a | mitochondrion | - | Acadvl or Acadl or Acadm or Acad9 | -
Enoyl Coenzyme A Hydratase | h2o + trans,cis-2,13-docosadienoyl coenzyme a -> 3(s)-hydroxy-13cis-docosenoyl coenzyme a | mitochondrion | - | Hadha or Echs1 | -
3-Hydroxyacyl Coenzyme A Dehydrogenase | nicotinamide adenine dinucleotide + 3(s)-hydroxy-13cis-docosenoyl coenzyme a -> proton + nicotinamide adenine dinucleotide - reduced + 3-oxo-13cis-docosenoyl-coa | mitochondrion | - | Hsd17b10 or Hadha or Hadh | -
Acetyl Coenzyme A C-Acyltransferase | coenzyme a + 3-oxo-13cis-docosenoyl-coa -> acetyl-coa + 11z-eicosenoyl coenzyme a | mitochondrion | - | Hadha or Hadhb or Acaa2 | -
Medium-Chain Acyl Coenzyme A Dehydrogenase | flavin adenine dinucleotide oxidized + 11z-eicosenoyl coenzyme a -> flavin adenine dinucleotide reduced + trans,cis-2,11-eicosadienoyl coenzyme a | mitochondrion | - | Acadvl or Acadl or Acadm or Acad9 | -
Enoyl Coenzyme A Hydratase | h2o + trans,cis-2,11-eicosadienoyl coenzyme a -> 3(s)-hydroxy-11-cis-eicosenoyl coenzyme a | mitochondrion | - | Hadha or Echs1 | -
3-Hydroxyacyl Coenzyme A Dehydrogenase | nicotinamide adenine dinucleotide + 3(s)-hydroxy-11-cis-eicosenoyl coenzyme a -> proton + nicotinamide adenine dinucleotide - reduced + (11Z)-3-oxoicosa-11-enoyl-CoA | mitochondrion | - | Hsd17b10 or Hadha or Hadh | -
Acetyl Coenzyme A C-Acyltransferase | coenzyme a + (11Z)-3-oxoicosa-11-enoyl-CoA -> acetyl-coa + octadecenoyl-coa (n-c18:1coa) | mitochondrion | - | Hadha or Hadhb or Acaa2 | -
Medium-Chain Acyl Coenzyme A Dehydrogenase | flavin adenine dinucleotide oxidized + 13z-eicosenoyl coenzyme a -> flavin adenine dinucleotide reduced + trans,cis-2,13-eicosadienoyl coenzyme a | mitochondrion | - | Acadvl or Acadl or Acadm or Acad9 | -
Enoyl Coenzyme A Hydratase | h2o + trans,cis-2,13-eicosadienoyl coenzyme a -> 3(s)-hydroxy-13-cis-eicosenoyl coenzyme a | mitochondrion | - | Hadha or Echs1 | -
3-Hydroxyacyl Coenzyme A Dehydrogenase | nicotinamide adenine dinucleotide + 3(s)-hydroxy-13-cis-eicosenoyl coenzyme a -> proton + nicotinamide adenine dinucleotide - reduced + (13Z)-3-oxoicosenoyl-CoA(4-) | mitochondrion | - | Hsd17b10 or Hadha or Hadh | -
Acetyl Coenzyme A C-Acyltransferase | coenzyme a + (13Z)-3-oxoicosenoyl-CoA(4-) -> acetyl-coa + cis-vaccenoyl CoA | mitochondrion | - | Hadha or Hadhb or Acaa2 | -
Acyl Coenzyme A Oxidase | o2 + 17z-hexacosenoyl coenzyme a -> hydrogen peroxide + trans,cis-2,17-hexacosadienoyl coenzyme a | peroxisome | - | Acox3 or Acox1 | -
Enoyl Coenzyme A Hydratase | h2o + trans,cis-2,17-hexacosadienoyl coenzyme a -> 3(s)-hydroxy-hexacosenoyl coenzyme a | peroxisome | - | Ehhadh | -
3-Hydroxyacyl Coenzyme A Dehydrogenase | nicotinamide adenine dinucleotide + 3(s)-hydroxy-hexacosenoyl coenzyme a -> proton + nicotinamide adenine dinucleotide - reduced + 3-oxo-hexacosenoyl coenzyme a | peroxisome | - | Ehhadh or Hsd17b4 | -
Acetyl Coenzyme A C-Acyltransferase | coenzyme a + 3-oxo-hexacosenoyl coenzyme a -> acetyl-coa + nervonyl coenzyme a | peroxisome | - | LOC100754813 or Myo5b | -
peroxisomal acyl-CoA thioesterase (C24:1) | h2o + nervonyl coenzyme a -> proton + coenzyme a + nervonate; cis-15-tetracosenoate | peroxisome | - | Them5 or LOC100773433 | -
fatty-acid--CoA ligase (n-C24:1) | coenzyme a + atp c10h12n5o13p3 + nervonate; cis-15-tetracosenoate -> diphosphate + amp c10h12n5o7p + nervonyl coenzyme a | peroxisome | - | Slc27a1 or Slc27a2 or Slc27a3 or Slc27a4 or Slc27a5 or Slc27a6 | -
Beta Oxidation of Long Chain Fatty Acid | 3 h2o + 3 o2 + 3 coenzyme a + 3 nicotinamide adenine dinucleotide + nervonyl coenzyme a -> 3 hydrogen peroxide + 3 proton + 3 acetyl-coa + 3 nicotinamide adenine dinucleotide - reduced + octadecenoyl-coa (n-c18:1coa) | peroxisome | - | (Hsd17b4 and LOC100754813 and Acox1) or (Acox1 and LOC100754813 and Ehhadh) or (Acox1 and Hsd17b4 and LOC100754813) or (LOC100754813 and Acox1 and Ehhadh) | -
Beta oxidation of long chain fatty acid | h2o + o2 + coenzyme a + nicotinamide adenine dinucleotide + nervonyl coenzyme a -> hydrogen peroxide + proton + acetyl-coa + nicotinamide adenine dinucleotide - reduced + c22:1 fatty acyl-coa | peroxisome | - | Acox1 and (Hsd17b4 or Ehhadh) and (Scp2 or LOC100753943 or LOC100754813) | -
Beta oxidation of long chain fatty acid | h2o + o2 + coenzyme a + nicotinamide adenine dinucleotide + c22:1 fatty acyl-coa -> hydrogen peroxide + proton + acetyl-coa + nicotinamide adenine dinucleotide - reduced + c20:1 fatty acyl-coa | peroxisome | - | Acox1 and (Hsd17b4 or Ehhadh) and (Scp2 or LOC100753943 or LOC100754813) | -
Beta oxidation of long chain fatty acid | h2o + o2 + coenzyme a + nicotinamide adenine dinucleotide + c20:1 fatty acyl-coa -> hydrogen peroxide + proton + acetyl-coa + nicotinamide adenine dinucleotide - reduced + octadecenoyl-coa (n-c18:1coa) | peroxisome | - | Acox1 and (Hsd17b4 or Ehhadh) and (Scp2 or LOC100753943 or LOC100754813) | -
Fatty Acid Beta Oxidation (C24:1->C22:1), Peroxisomal | h2o + o2 + coenzyme a + nicotinamide adenine dinucleotide + nervonyl coenzyme a -> hydrogen peroxide + proton + acetyl-coa + nicotinamide adenine dinucleotide - reduced + Docosenoyl-CoA | peroxisome | - | Acox1 and (Hsd17b4 or Ehhadh) and (Scp2 or LOC100753943 or LOC100754813) | -
acyl-CoA oxidase (n-9,C24:1) | o2 + nervonyl coenzyme a -> hydrogen peroxide + trans,cis-2,15-tetracosadienoyl-coa | peroxisome | - | Acox1 | -
3-hydroxyacyl-CoA dehydratase (n-9,C24:1) | h2o + trans,cis-2,15-tetracosadienoyl-coa <-> (3R,15Z)-3-hydroxytetracosenoyl-CoA(4-) | peroxisome | - | Hsd17b4 or Ehhadh | -
3-hydroxyacyl-CoA dehydrogenase (n-9,C24:1) | nicotinamide adenine dinucleotide + (3R,15Z)-3-hydroxytetracosenoyl-CoA(4-) -> proton + nicotinamide adenine dinucleotide - reduced + 3-oxo-docosa-7,10,13,16-all-cis-tetraenoyl-coa | peroxisome | - | Hsd17b4 or Ehhadh | -
acetyl-CoA C-acyltransferase (n-9,C24:1) | coenzyme a + 3-oxo-docosa-7,10,13,16-all-cis-tetraenoyl-coa -> acetyl-coa + Docosenoyl-CoA | peroxisome | - | LOC100754813 or LOC100753943 | -
Acyl Coenzyme A Oxidase | o2 + 13z-eicosenoyl coenzyme a -> hydrogen peroxide + trans,cis-2,13-eicosadienoyl coenzyme a | peroxisome | - | Acox3 or Acox1 | -
Enoyl Coenzyme A Hydratase | h2o + trans,cis-2,13-eicosadienoyl coenzyme a -> 3(s)-hydroxy-13-cis-eicosenoyl coenzyme a | peroxisome | - | Ehhadh | -
3-Hydroxyacyl Coenzyme A Dehydrogenase | nicotinamide adenine dinucleotide + 3(s)-hydroxy-13-cis-eicosenoyl coenzyme a -> proton + nicotinamide adenine dinucleotide - reduced + (13Z)-3-oxoicosenoyl-CoA(4-) | peroxisome | - | Hsd17b4 or Ehhadh | -
Acetyl Coenzyme A C-Acyltransferase | coenzyme a + (13Z)-3-oxoicosenoyl-CoA(4-) -> acetyl-coa + cis-vaccenoyl CoA | peroxisome | - | LOC100754813 | -
Enoyl Coenzyme A Hydratase | 6 h2o + 6 coenzyme a + 6 nicotinamide adenine dinucleotide + 5 flavin adenine dinucleotide oxidized + 9e-tetradecenoyl coenzyme a -> 7 acetyl-coa + 6 proton + 6 nicotinamide adenine dinucleotide - reduced + 5 flavin adenine dinucleotide reduced | mitochondrion | - | Hsd17b10 or Acadvl or Acadl or Acadm or Echs1 or Hadhb or Acaa2 or Acad9 | -
Enoyl Coenzyme A Hydratase | 8 h2o + 8 coenzyme a + 8 nicotinamide adenine dinucleotide + 7 flavin adenine dinucleotide oxidized + 13z-octadecenoyl coenzyme a -> 9 acetyl-coa + 8 proton + 8 nicotinamide adenine dinucleotide - reduced + 7 flavin adenine dinucleotide reduced | mitochondrion | - | Hsd17b10 or Acadvl or Acadl or Acadm or Echs1 or Hadhb or Acaa2 or Acad9 | -
Enoyl Coenzyme A Hydratase | 8 h2o + 8 coenzyme a + 8 nicotinamide adenine dinucleotide + 7 flavin adenine dinucleotide oxidized + 9e-octadecenoic acid -> 9 acetyl-coa + 8 proton + 8 nicotinamide adenine dinucleotide - reduced + 7 flavin adenine dinucleotide reduced | mitochondrion | - | Hsd17b10 or Acadvl or Acadl or Acadm or Echs1 or Hadhb or Acaa2 or Acad9 | -
Enoyl Coenzyme A Hydratase | 8 h2o + 8 coenzyme a + 8 nicotinamide adenine dinucleotide + 7 flavin adenine dinucleotide oxidized + (7Z)-octadecenoyl-CoA -> 9 acetyl-coa + 8 proton + 8 nicotinamide adenine dinucleotide - reduced + 7 flavin adenine dinucleotide reduced | mitochondrion | - | Hsd17b10 or Acadvl or Acadl or Acadm or Echs1 or Hadhb or Acaa2 or Acad9 | -

Subsystem: FATTY ACID METABOLISM